Escherichia_45 (cgj-tang/MAMBO_MCMC_run): Limonene and pinene degradation
Organism: Escherichia coli O55:H7 str. CB9615
3 reactions and 3 genes.
The model file names no subsystems; reactions are grouped by the subsystem or pathway that their identifiers have in BiGG, VMH, KEGG or MetaCyc, so a group may be only a fragment of its pathway.

1. trans-2-Methyl-5-isopropylhexa-2,5-dienal dehydrogenase, EC 1.2.1.-
   H2O + NAD + trans-2-Methyl-5-isopropylhexa-2,5-dienal <-> NADH + 2 H+ + trans-2-Methyl-5-isopropylhexa-2,5-dienoic acid  (cytosol_0)
   Genes: fig|701177.3.peg.4149

2. cis-2-Methyl-5-isopropylhexa-2,5-dienal dehydrogenase, EC 1.2.1.-
   H2O + NAD + cis-2-Methyl-5-isopropylhexa-2,5-dienal <-> NADH + 2 H+ + cis-2-Methyl-5-isopropylhexa-2,5-dienoic acid  (cytosol_0)
   Genes: fig|701177.3.peg.4149

3. 3-Isopropylbut-3-enoyl-CoA thioesterase, EC 3.1.2.-
   H2O + 3-Isopropylbut-3-enoyl-CoA <-> CoA + 2 H+ + 3-Isopropylbut-3-enoic acid  (cytosol_0)
   Genes: (fig|701177.3.peg.457) or (fig|701177.3.peg.2718)

Genes: fig|701177.3.peg.4149, fig|701177.3.peg.457, fig|701177.3.peg.2718